# Cardiolipin Biosynthesis CL(i-12:0/a-13:0/i-13:0/i-13:0) (SMP0049578, PW050486)

Organism: Homo sapiens
Category: Disease

## Steps
1. NADH + Dihydroxyacetone phosphate + Hydrogen Ion => NAD + Glycerol 3-phosphate; catalyst: Glycerol-3-phosphate dehydrogenase [NAD(+)], cytoplasmic (GPD1)
2. Isododecanoyl-CoA + Glycerol 3-phosphate => Coenzyme A + LPA(i-12:0/0:0); catalyst: Glycerol-3-phosphate acyltransferase 1, mitochondrial (GPAM)
3. LPA(i-12:0/0:0) + Anteisotridecanoyl-CoA => Coenzyme A + PA(i-12:0/a-13:0); catalyst: 1-acyl-sn-glycerol-3-phosphate acyltransferase epsilon (AGPAT5)
4. Cytidine triphosphate + PA(i-12:0/a-13:0) => CDP-DG(i-12:0/a-13:0) + Pyrophosphate; catalyst: Phosphatidate cytidylyltransferase 2 (CDS2); EC 2.7.7.41
5. CDP-DG(i-12:0/a-13:0) + Glycerol 3-phosphate => Cytidine monophosphate + PGP(i-12:0/a-13:0); catalyst: CDP-diacylglycerol--glycerol-3-phosphate 3-phosphatidyltransferase, mitochondrial (PGS1); EC 2.7.8.5
6. Water + PGP(i-12:0/a-13:0) => PG(i-12:0/a-13:0) + Phosphate; catalyst: Phosphatidylglycerophosphatase and protein-tyrosine phosphatase 1 (PTPMT1)
7. CDP-DG(i-13:0/i-13:0) + PG(i-12:0/a-13:0) => Cytidine monophosphate + CL(i-12:0/a-13:0/i-13:0/i-13:0); catalyst: Cardiolipin synthase (CRLS1)

## Linked pathways
Glycolysis via Dihydroxyacetone phosphate

## Proteins
Phosphatidate cytidylyltransferase 2 (CDS2, O95674); Cardiolipin synthase (CRLS1, Q9UJA2); CDP-diacylglycerol--glycerol-3-phosphate 3-phosphatidyltransferase, mitochondrial (PGS1, Q32NB8); Glycerol-3-phosphate acyltransferase 1, mitochondrial (GPAM, Q9HCL2); Glycerol-3-phosphate dehydrogenase [NAD(+)], cytoplasmic (GPD1, P21695); Phosphatidylglycerophosphatase and protein-tyrosine phosphatase 1 (PTPMT1, Q8WUK0); 1-acyl-sn-glycerol-3-phosphate acyltransferase epsilon (AGPAT5, Q9NUQ2)

## Metabolites
Anteisotridecanoyl-CoA; CDP-DG(i-12:0/a-13:0); CDP-DG(i-13:0/i-13:0); CL(i-12:0/a-13:0/i-13:0/i-13:0); Coenzyme A; Cytidine monophosphate; Cytidine triphosphate; Dihydroxyacetone phosphate; Glycerol 3-phosphate; Hydrogen Ion; Isododecanoyl-CoA; LPA(i-12:0/0:0); NAD; NADH; PA(i-12:0/a-13:0); PG(i-12:0/a-13:0); PGP(i-12:0/a-13:0); Phosphate; Pyrophosphate; Water

## Summary
Cardiolipin (CL) is an important component of the inner mitochondrial membrane where it constitutes about 20% of the total lipid composition. It is essential for the optimal function of numerous enzymes that are involved in mitochondrial energy metabolism. (Wikipedia) Cardiolipin biosynthesis occurs mainly in the mitochondria, but there also exists an alternative synthesis route for CDP-diacylglycerol that takes place in the endoplasmic reticulum. This second route may supplement this pathway. All membrane-localized enzymes are coloured dark green in the image. First, dihydroxyacetone phosphate (or glycerone phosphate) from glycolysis is used by the cytosolic enzyme glycerol-3-phosphate dehydrogenase [NAD(+)] to synthesize sn-glycerol 3-phosphate. Second, the mitochondrial outer membrane enzyme glycerol-3-phosphate acyltransferase esterifies an acyl-group to the sn-1 position of sn-glycerol 3-phosphate to form 1-acyl-sn-glycerol 3-phosphate (lysophosphatidic acid or LPA). Third, the enzyme 1-acyl-sn-glycerol-3-phosphate acyltransferase converts LPA into phosphatidic acid (PA or 1,2-diacyl-sn-glycerol 3-phosphate) by esterifying an acyl-group to the sn-2 position of the glycerol backbone. PA is then transferred to the inner mitochondrial membrane to continue cardiolipin synthesis. Fourth, magnesium-dependent phosphatidate cytidylyltransferase catalyzes the conversion of PA into CDP-diacylglycerol. Fifth, CDP-diacylglycerol--glycerol-3-phosphate 3-phosphatidyltransferase synthesizes phosphatidylglycerophosphate (PGP). Sixth, phosphatidylglycerophosphatase and protein-tyrosine phosphatase dephosphorylates PGP to form phosphatidylglycerol (PG). Last, cardiolipin synthase catalyzes the synthesis of cardiolipin by transferring a phosphatidyl group from a second CDP-diacylglycerol to PG. It requires a divalent metal cation cofactor. Newly synthesized cardiolipins undergo remodeling, a process carried out by the enzyme tafazzin. A mutated tafazzin gene disrupts this post-synthetic remodeling and causes Barth syndrome (BTHS), an X-linked human disease (PMID: 16973164). BTHS patients seem to lack acyl specificity and consequently, many potential cardiolipin species can exist (PMID: 16226238).

## References
PMID 16678169, PMID 21173190, PMID 22409430, PMID 18238778, PMID 16460752, PMID 24549054, PMID 7772607, PMID 14702039, PMID 17974005